One subsystem of blankName (saracardoso/Metabolic_Models), a genome-scale metabolic model of Homo sapiens: 65 reactions and 53 genes.

1. MAR03809, EC 2.1.3.3
   citrulline + H+ + Pi -> carbamoyl-phosphate + ornithine  (mitochondria)
   Genes: OTC
   Evidence: PMID 12788037, 893420 Closed in the default model.

2. MAR03807, EC 2.6.1.13
   AKG + ornithine <-> glutamate + L-glutamate 5-semialdehyde  (mitochondria)
   Genes: OAT
   Evidence: PMID 11465067, 3816496, 6819292

3. MAR03806, EC 1.5.1.12
   glutamate + 2 H+ + NADH -> H2O + L-glutamate 5-semialdehyde + NAD+  (mitochondria)
   Genes: ALDH4A1
   Evidence: PMID 1286669, 2211729 Closed in the default model.

4. MAR03895, EC 2.7.2.11
   ATP + glutamate -> ADP + glutamyl-5-phosphate  (mitochondria)
   Genes: ALDH18A1
   Evidence: PMID 10736367, 8761662

5. MAR03897, EC 1.2.1.41
   glutamyl-5-phosphate + H+ + NADPH -> L-glutamate 5-semialdehyde + NADP+ + Pi  (mitochondria)
   Genes: ALDH18A1
   Evidence: PMID 10736367, 8761662

6. MAR08416
   acetyl-CoA + glutamate -> CoA + H+ + N-acetyl-L-glutamate  (mitochondria)
   Genes: NAGS Closed in the default model.

7. MAR03816, EC 3.5.3.1
   arginine + H2O -> ornithine + urea  (cytosol)
   Genes: ARG2 or ARG1
   Evidence: PMID 12055339, 3583682, 743206, 9144563

8. MAR04212, EC 4.1.1.17
   H+ + ornithine -> CO2 + putrescine  (cytosol)
   Genes: ODC1
   Evidence: PMID 10623504, 15670771, 6853503, 8608396

9. MAR04075, EC 2.5.1.16
   putrescine + S-adenosylmethioninamine -> 5-methylthioadenosine + H+ + spermidine  (cytosol)
   Genes: SRM
   Evidence: PMID 2730590, 3109311

10. MAR05384, EC 2.4.2.28
   5-methylthioadenosine + Pi -> adenine + methylthioribose-1p  (cytosol)
   Genes: MTAP
   Evidence: PMID 1903946, 415762, 5378381, 7732755

11. MAR04077, EC 2.5.1.16, 2.5.1.22
   S-adenosylmethioninamine + spermidine -> 5-methylthioadenosine + H+ + spermine  (cytosol)
   Genes: SMS or SRM
   Evidence: PMID 2730590, 3109311

12. MAR06938, EC 2.3.1.57
   CoA + H+ + N1-acetylspermidine <-> acetyl-CoA + spermidine  (cytosol)
   Genes: SAT1 or SAT2
   Evidence: PMID 10978316

13. MAR06940
   CoA + H+ + N8-acetylspermidine <-> acetyl-CoA + spermidine  (cytosol)

14. MAR08603, EC 2.3.1.57
   acetyl-CoA + putrescine -> CoA + H+ + N-acetylputrescine  (cytosol)
   Genes: SAT1 or SAT2

15. MAR08604, EC 1.4.3.4
   H2O + N-acetylputrescine + O2 -> H+ + H2O2 + N4-acetylaminobutanal + NH3  (cytosol)
   Genes: AOC1 or MAOB or AOC3 or AOC2 or MAOA

16. MAR08605, EC 1.2.1.3
   H2O + N4-acetylaminobutanal + NAD+ -> 4-acetamidobutanoate + 2 H+ + NADH  (cytosol)
   Genes: ALDH3A2 or ALDH2 or ALDH1B1 or ALDH9A1 or ALDH7A1

17. MAR06965, EC 2.5.1.46
   dehydrospermidine + H+ + NADH <-> NAD+ + spermidine  (cytosol)
   Genes: DHPS
   Evidence: PMID 9188485, 9188485, 9188485, 9188485

18. MAR08606, EC 1.4.3.22
   H2O + O2 + putrescine -> 4-aminobutanal + H+ + H2O2 + NH3  (cytosol)
   Genes: AOC1 or AOC2 Closed in the default model.

19. MAR08425, EC 3.5.1.14
   H2O + N-acetylornithine <-> acetate + ornithine  (cytosol)
   Genes: ABHD14A-ACY1 or ACY1

20. MAR03832, EC 3.5.3.6
   arginine + H2O -> citrulline + H+ + NH3  (cytosol) Closed in the default model.

21. MAR03956, EC 4.2.1.1
   CO2 + H2O -> H+ + HCO3-  (mitochondria)
   Genes: CA5B or CA5A

22. MAR04073, EC 4.1.1.50
   H+ + SAM -> CO2 + S-adenosylmethioninamine  (cytosol)
   Genes: AMD1
   Evidence: PMID 1764068

23. MAR04190, EC 1.14.13.39
   arginine + H+ + NADPH + O2 -> H2O + N-(omega)-hydroxyarginine + NADP+  (cytosol)
   Genes: NOS2 or NOS1 or NOS3
   Evidence: PMID 11125020, 7515853 Closed in the default model.

24. MAR03993, EC 1.14.13.39
   2 N-(omega)-hydroxyarginine + NADPH + 2 O2 -> 2 citrulline + H+ + 2 H2O + NADP+ + 2 NO  (cytosol)
   Genes: NOS2 or NOS1 or NOS3 Closed in the default model.

25. MAR04191, EC 4.1.1.19
   arginine + H+ -> agmatine + CO2  (mitochondria)
   Genes: AZIN2
   Evidence: PMID 10800966, 14738999 Closed in the default model.

26. MAR04424, EC 3.5.3.11
   agmatine + H2O -> putrescine + urea  (mitochondria)
   Genes: AGMAT
   Evidence: PMID 11804860, 14648699 Closed in the default model.

27. MAR04422, EC 4.1.1.17
   H+ + ornithine -> CO2 + putrescine  (extracellular)
   Genes: ODC1
   Evidence: PMID 10623504, 15670771, 6853503, 8608396

28. MAR04423, EC 1.4.3.10, 1.4.3.6
   H2O + O2 + putrescine -> 4-aminobutanal + H+ + H2O2 + NH3  (extracellular)
   Genes: AOC1 or AOC3 or AOC2
   Evidence: PMID 12072962, 15795708, 17006978, 6403048 Closed in the default model.

29. MAR04583, EC 2.1.1.2
   creatine + H+ + SAH <-> guanidinoacetate + SAM  (cytosol)
   Genes: GAMT
   Evidence: PMID 11165387, 12969151, 13192118, 15465786, 8547310

30. MAR06932, EC 1.4.3.6, 1.4.3.21, 1.4.3.22
   H2O + O2 + spermine -> H+ + H2O2 + NH3 + spermine monoaldehyde  (extracellular)
   Genes: AOC1 or AOC3 or AOC2
   Evidence: PMID 7040832, 10047787 Closed in the default model.

31. MAR06935, EC 1.4.3.6, 1.4.3.21, 1.4.3.22
   H2O + O2 + spermine monoaldehyde -> H+ + H2O2 + NH3 + spermine dialdehyde  (extracellular)
   Genes: AOC1 or AOC3 or AOC2
   Evidence: PMID 10047787, 7040832 Closed in the default model.

32. MAR06942, EC 1.4.3.6, 1.4.3.21, 1.4.3.22
   H2O + O2 + spermidine -> H+ + H2O2 + NH3 + spermidine monoaldehyde 1  (extracellular)
   Genes: AOC1 or AOC3 or AOC2
   Evidence: PMID 10047787, 7040832 Closed in the default model.

33. MAR06948, EC 1.4.3.6, 1.4.3.21, 1.4.3.22
   H2O + O2 + spermidine monoaldehyde 1 -> H+ + H2O2 + NH3 + spermidine dialdehyde  (extracellular)
   Genes: AOC1 or AOC3 or AOC2
   Evidence: PMID 7040832, 10047787 Closed in the default model.

34. MAR06945, EC 1.4.3.6, 1.4.3.21, 1.4.3.22
   H2O + O2 + spermidine -> H+ + H2O2 + NH3 + spermidine monoaldehyde 2  (extracellular)
   Genes: AOC1 or AOC3 or AOC2
   Evidence: PMID 7040832, 10047787 Closed in the default model.

35. MAR06951, EC 1.4.3.6, 1.4.3.21, 1.4.3.22
   H2O + O2 + spermidine monoaldehyde 2 -> H+ + H2O2 + NH3 + spermidine dialdehyde  (extracellular)
   Genes: AOC1 or AOC3 or AOC2
   Evidence: PMID 10047787, 7040832 Closed in the default model.

36. MAR06966, EC 2.5.1.46
   1,3-diaminopropane + 1-pyrroline <-> dehydrospermidine  (cytosol)
   Genes: DHPS
   Evidence: PMID 9188485, 9188485, 9188485, 9188485

37. MAR08426, EC 3.5.3.1
   arginine + H2O -> ornithine + urea  (mitochondria)
   Genes: ARG2 or ARG1 Closed in the default model.

38. MAR08427, EC 2.7.3.2
   ADP + creatine-phosphate + H+ -> ATP + creatine  (mitochondria)
   Genes: CKM or CKMT2 or CKB or CKMT1A or CKMT1B Closed in the default model.

39. MAR08431
   creatine-phosphate -> creatinine + Pi  (cytosol)

40. MAR08432, EC 1.5.8.3
   FAD + sarcosine + THF -> 5,10-methylene-THF + FADH2 + glycine  (mitochondria)
   Genes: SARDH

41. 2, 3-Diketo-5-Methylthio-1-Phosphopentane Degradation Reaction
   2,3-diketo-5-methylthiopentyl-1-phosphate + H2O + O2 -> 4-methylthio-2-oxobutanoic acid + formate + 2 H+ + Pi  (cytosol)
   Evidence: PMID 2543672 Closed in the default model.

42. MAR08607
   4-methylthio-2-oxobutanoic acid + glutamine + 2 H+ -> glutamate + methionine  (cytosol)

43. L-Arginine, NADPH:Oxygen Oxidoreductase (Nitric-Oxide-Forming), EC 1.14.13.39
   arginine + 2 NADPH + 2 O2 -> citrulline + 2 H2O + 2 NADP+ + NO  (cytosol)
   Genes: NOS2 or NOS1 or NOS3
   Evidence: PMID 11125020, 7515853

44. MAR03819, EC 1.5.1.12
   1-pyrroline-5-carboxylate + H+ + H2O -> L-glutamate 5-semialdehyde  (cytosol)
   Genes: ALDH4A1 Closed in the default model.

45. MAR03820, EC 1.5.1.12
   1-pyrroline-5-carboxylate + H+ + H2O -> L-glutamate 5-semialdehyde  (mitochondria)
   Genes: ALDH4A1
   Evidence: PMID 1286669, 2211729, 8621661 Closed in the default model.

46. MAR03833, EC 1.5.1.2
   1-pyrroline-5-carboxylate + 2 H+ + NADPH -> NADP+ + proline  (cytosol)
   Genes: PYCR3 or PYCR2 or PYCR1 or LEFTY1
   Evidence: PMID 12514185, 2722838, 3768405, 6250440 Closed in the default model.

47. MAR04776, EC 1.14.11.2
   AKG + O2 + proline -> CO2 + succinate + trans-4-hydroxy-L-proline  (cytosol)
   Genes: P4HA2 or P4HA1 or P4HA3 Closed in the default model.

48. MAR04778, EC 1.5.1.2
   NAD+ + trans-4-hydroxy-L-proline -> 2 H+ + L-1-pyrroline-3-hydroxy-5-carboxylate + NADH  (cytosol)
   Genes: PYCR3 or PYCR2 or PYCR1 or LEFTY1
   Evidence: PMID 12514185, 3768405, 6250440, 675382 Closed in the default model.

49. MAR04780, EC 1.5.1.2
   NADP+ + trans-4-hydroxy-L-proline -> 2 H+ + L-1-pyrroline-3-hydroxy-5-carboxylate + NADPH  (cytosol)
   Genes: PYCR3 or PYCR2 or PYCR1 or LEFTY1
   Evidence: PMID 12514185, 3768405, 6250440, 675382 Closed in the default model.

50. MAR08610, EC 1.5.99.8
   FAD + proline -> 1-pyrroline-5-carboxylate + FADH2 + H+  (cytosol)
   Genes: PRODH2 Closed in the default model.

51. MAR03835, EC 1.5.1.2
   1-pyrroline-5-carboxylate + 2 H+ + NADH -> NAD+ + proline  (cytosol)
   Genes: PYCR3 or PYCR2 or PYCR1 or LEFTY1
   Evidence: PMID 12376638, 12514185, 16730026, 3768405, 6250440, 9003320 Closed in the default model.

52. MAR03837, EC 1.5.1.2
   1-pyrroline-5-carboxylate + 2 H+ + NADH -> NAD+ + proline  (mitochondria)
   Genes: PYCR3 or PYCR2 or PYCR1 or LEFTY1 Closed in the default model.

53. MAR04777, EC 1.14.11.2
   AKG + O2 + proline -> CO2 + succinate + trans-4-hydroxy-L-proline  (mitochondria)
   Genes: P4HA2 or P4HA1 or P4HA3 Closed in the default model.

54. MAR04779, EC 1.5.1.2
   NAD+ + trans-4-hydroxy-L-proline -> 2 H+ + L-1-pyrroline-3-hydroxy-5-carboxylate + NADH  (mitochondria)
   Genes: PYCR3 or PYCR2 or PYCR1 or LEFTY1
   Evidence: PMID 12514185, 3768405, 6250440, 675382 Closed in the default model.

55. MAR04784, EC 1.5.1.12
   2 H2O + L-1-pyrroline-3-hydroxy-5-carboxylate + NAD+ -> H+ + L-erythro-4-hydroxyglutamate + NADH  (mitochondria)
   Genes: ALDH4A1
   Evidence: PMID 1286669, 15535970, 2211729

56. MAR04786, EC 2.6.1.1, 2.6.1.23
   AKG + L-erythro-4-hydroxyglutamate -> 4-hydroxy-2-oxoglutarate + glutamate  (mitochondria)
   Genes: GOT1 or GOT2 Closed in the default model.

57. MAR04787, EC 4.1.3.16
   4-hydroxy-2-oxoglutarate -> glyoxalate + pyruvate  (mitochondria)
   Genes: HOGA1

58. MAR08097, EC 1.5.1.12
   2 H+ + L-erythro-4-hydroxyglutamate + NADH -> H2O + L-4-hydroxyglutamate semialdehyde + NAD+  (mitochondria)
   Genes: ALDH4A1 Closed in the default model.

59. MAR08098, EC 2.6.1.21
   L-erythro-4-hydroxyglutamate + OAA -> 4-hydroxy-2-oxoglutarate + aspartate  (mitochondria)
   Genes: GOT2

60. MAR04785, EC 1.5.1.12
   2 H2O + L-1-pyrroline-3-hydroxy-5-carboxylate + NADP+ -> H+ + L-erythro-4-hydroxyglutamate + NADPH  (mitochondria)
   Genes: ALDH4A1
   Evidence: PMID 1286669, 2211729 Closed in the default model.

61. MAR08096, EC 1.5.1.12
   H+ + H2O + L-1-pyrroline-3-hydroxy-5-carboxylate -> L-4-hydroxyglutamate semialdehyde  (mitochondria)
   Genes: ALDH4A1 Closed in the default model.

62. MAR04781, EC 1.5.1.2
   NADP+ + trans-4-hydroxy-L-proline -> 2 H+ + L-1-pyrroline-3-hydroxy-5-carboxylate + NADPH  (mitochondria)
   Genes: PYCR3 or PYCR2 or PYCR1 or LEFTY1
   Evidence: PMID 12514185, 3768405, 6250440, 675382

63. MAR08611, EC 1.5.99.8
   FAD + proline -> 1-pyrroline-5-carboxylate + FADH2 + H+  (mitochondria)
   Genes: PRODH or PRODH2 Closed in the default model.

64. MAR03838, EC 1.5.99.8
   1-pyrroline-5-carboxylate + H+ + ubiquinol -> proline + ubiquinone  (mitochondria)
   Genes: PRODH or PRODH2
   Evidence: PMID 18506409 Closed in the default model.

65. MAR08609, EC 1.5.1.2
   1-pyrroline-5-carboxylate + 2 H+ + NADPH -> NADP+ + proline  (mitochondria)
   Genes: PYCR3 or PYCR2 or PYCR1 or LEFTY1 Closed in the default model.

Subsystem: Arginine and proline metabolism